Pathway: Phenylalanine metabolism - Nocardia farcinica NCTC11134
KEGG pathway nfr00360
Organism: Nocardia farcinica NCTC11134 (Prokaryotes > Bacteria > Actinomycetota > Nocardia)
Genes are placed on KEGG's reference pathway by orthology. The organism may not use every step.
Only part of this genome's gene assignments is listed here.
Class: Metabolism > Amino acid metabolism

Phenylacetate degradation, phenylaxetate => acetyl-CoA/succinyl-CoA (module M00878, partly present):
1) Phenylacetic acid => Phenylacetyl-CoA. ATP + Phenylacetic acid + CoA <=> AMP + Diphosphate + Phenylacetyl-CoA (R02539, EC 6.2.1.30). Catalysed by phenylacetate-CoA ligase: paaK (ERS450000_01938).
2) Phenylacetyl-CoA => 2-(1,2-Epoxy-1,2-dihydrophenyl)acetyl-CoA. Phenylacetyl-CoA + Oxygen + NADPH + H+ <=> 2-(1,2-Epoxy-1,2-dihydrophenyl)acetyl-CoA + H2O + NADP+ (R09838, EC 1.14.13.149). Catalysed by ring-1,2-phenylacetyl-CoA epoxidase subunit PaaA: paaA (ERS450000_01943); ring-1,2-phenylacetyl-CoA epoxidase subunit PaaC: paaC (ERS450000_01941); ring-1,2-phenylacetyl-CoA epoxidase subunit PaaD: ERS450000_01940; ring-1,2-phenylacetyl-CoA epoxidase subunit PaaE: hmp_2 (ERS450000_01939).
3) 2-(1,2-Epoxy-1,2-dihydrophenyl)acetyl-CoA <=> 2-Oxepin-2(3H)-ylideneacetyl-CoA (R09837, EC 5.3.3.18). Catalysed by 2-(1,2-epoxy-1,2-dihydrophenyl)acetyl-CoA isomerase: echA8_5 (ERS450000_01944), ERS450000_05718.
4) 2-Oxepin-2(3H)-ylideneacetyl-CoA => 3-Oxo-5,6-dehydrosuberyl-CoA semialdehyde. 2-Oxepin-2(3H)-ylideneacetyl-CoA + H2O <=> 3-Oxo-5,6-dehydrosuberyl-CoA semialdehyde (R09836, EC 3.3.2.12). Catalysed by oxepin-CoA hydrolase / 3-oxo-5,6-dehydrosuberyl-CoA semialdehyde dehydrogenase: boxD (ERS450000_01949).
5) 3-Oxo-5,6-dehydrosuberyl-CoA semialdehyde => 3-Oxo-5,6-dehydrosuberyl-CoA. 3-Oxo-5,6-dehydrosuberyl-CoA semialdehyde + NADP+ + H2O <=> 3-Oxo-5,6-dehydrosuberyl-CoA + NADPH + H+ (R09820, EC 1.2.1.91). Catalysed by oxepin-CoA hydrolase / 3-oxo-5,6-dehydrosuberyl-CoA semialdehyde dehydrogenase: boxD.
6) 3-Oxo-5,6-dehydrosuberyl-CoA => 5-Carboxy-2-pentenoyl-CoA. 3-Oxo-5,6-dehydrosuberyl-CoA + CoA <=> 5-Carboxy-2-pentenoyl-CoA + Acetyl-CoA (R09839, EC 2.3.1.223). Catalysed by 2-(1,2-epoxy-1,2-dihydrophenyl)acetyl-CoA isomerase: echA8_5, ERS450000_05718.
7) 5-Carboxy-2-pentenoyl-CoA => (3S)-3-Hydroxyadipyl-CoA. 5-Carboxy-2-pentenoyl-CoA + H2O <=> (3S)-3-Hydroxyadipyl-CoA (R06942, EC 4.2.1.17). Catalysed by enoyl-CoA hydratase: ERS450000_00673, echA8_8 (ERS450000_03074), ERS450000_05626.
8) (3S)-3-Hydroxyadipyl-CoA => 3-Oxoadipyl-CoA. (3S)-3-Hydroxyadipyl-CoA + NAD+ <=> 3-Oxoadipyl-CoA + NADH + H+ (R06941, EC 1.1.1.157). Catalysed by 3-hydroxybutyryl-CoA dehydrogenase: paaH_1 (ERS450000_00058), fadB2_1 (ERS450000_01945), paaH_2 (ERS450000_02064), fadB2_2 (ERS450000_04653).
9) 3-Oxoadipyl-CoA => Succinyl-CoA. Reaction R00829.

Trans-cinnamate degradation, trans-cinnamate => acetyl-CoA (module M00545, partly present):
1) trans-Cinnamate => cis-3-(3-Carboxyethenyl)-3,5-cyclohexadiene-1,2-diol. trans-Cinnamate + Oxygen + NADH + H+ <=> cis-3-(3-Carboxyethenyl)-3,5-cyclohexadiene-1,2-diol + NAD+ (R06783, EC 1.14.12.19). Catalysed by 3-phenylpropionate/trans-cinnamate dioxygenase ferredoxin reductase component: thcD_1 (ERS450000_00301), thcD_2 (ERS450000_00667), thcD_3 (ERS450000_02785), thcD_4 (ERS450000_02895); 3-phenylpropionate/trans-cinnamate dioxygenase subunit alpha: hcaE_2 (ERS450000_00303); 3-phenylpropionate/trans-cinnamate dioxygenase ferredoxin component: bphA3 (ERS450000_00302).
2) cis-3-(3-Carboxyethenyl)-3,5-cyclohexadiene-1,2-diol => trans-2,3-Dihydroxycinnamate. Reaction R06785.
3) From the substrate of step 1: trans-Cinnamate => trans-3-Hydroxycinnamate. Reaction R06781.
4) trans-3-Hydroxycinnamate => trans-2,3-Dihydroxycinnamate. trans-3-Hydroxycinnamate + Oxygen + NADH + H+ <=> trans-2,3-Dihydroxycinnamate + H2O + NAD+ (R06787, EC 1.14.13.127). Catalysed by 3-(3-hydroxy-phenyl)propionate hydroxylase: mhpA_1 (ERS450000_00746), mhpA_2 (ERS450000_01152).
5) trans-2,3-Dihydroxycinnamate => 2-Hydroxy-6-ketononatrienedioate. Reaction R06788.
6) 2-Hydroxy-6-ketononatrienedioate => 2-Hydroxy-2,4-pentadienoate. 2-Hydroxy-6-ketononatrienedioate + H2O <=> 2-Hydroxy-2,4-pentadienoate + Fumarate (R06789, EC 3.7.1.14). Catalysed by 2-hydroxy-6-oxonona-2,4-dienedioate hydrolase: bphD_1 (ERS450000_00299), bphD_2 (ERS450000_00748).
7) 2-Hydroxy-2,4-pentadienoate => 4-Hydroxy-2-oxopentanoate. 2-Hydroxy-2,4-pentadienoate + H2O <=> 4-Hydroxy-2-oxopentanoate (R02601, EC 4.2.1.80). Catalysed by 2-keto-4-pentenoate hydratase: mhpD_1 (ERS450000_00751), mhpD_2 (ERS450000_01022), mhpD_4 (ERS450000_03772).
8) 4-Hydroxy-2-oxopentanoate => Acetaldehyde. Acetaldehyde + Pyruvate <=> 4-Hydroxy-2-oxopentanoate (R00750, EC 4.1.3.39). Catalysed by 4-hydroxy 2-oxovalerate aldolase: dmpG_1 (ERS450000_00749), dmpG_2 (ERS450000_01014), mhpE (ERS450000_03770).
9) Acetaldehyde <=> Acetyl-CoA. Acetaldehyde + CoA + NAD+ <=> Acetyl-CoA + NADH + H+ (R00228, EC 1.2.1.10). Catalysed by acetaldehyde dehydrogenase: mhpF (ERS450000_00750), bphJ_1 (ERS450000_01015), bphJ_2 (ERS450000_03771).

Further reactions:
* 2-Hydroxy-6-oxonona-2,4-diene-1,9-dioate => Succinate + 2-Hydroxy-2,4-pentadienoate. 2-Hydroxy-2,4-pentadienoate + Succinate <=> 2-Hydroxy-6-oxonona-2,4-diene-1,9-dioate + H2O (R02603, EC 3.7.1.14). Catalysed by 2-hydroxy-6-oxonona-2,4-dienedioate hydrolase: bphD_1, bphD_2.
* 3-(3-Hydroxyphenyl)propanoic acid => 3-(2,3-Dihydroxyphenyl)propanoate. 3-(3-Hydroxyphenyl)propanoic acid + Oxygen + NADH + H+ <=> 3-(2,3-Dihydroxyphenyl)propanoate + H2O + NAD+ (R06786, EC 1.14.13.127). Catalysed by 3-(3-hydroxy-phenyl)propionate hydroxylase: mhpA_1, mhpA_2.
* Phenylpropanoate => cis-3-(Carboxy-ethyl)-3,5-cyclo-hexadiene-1,2-diol. Phenylpropanoate + Oxygen + NADH + H+ <=> cis-3-(Carboxy-ethyl)-3,5-cyclo-hexadiene-1,2-diol + NAD+ (R06782, EC 1.14.12.19). Catalysed by 3-phenylpropionate/trans-cinnamate dioxygenase ferredoxin reductase component: thcD_1, thcD_2, thcD_3, thcD_4; 3-phenylpropionate/trans-cinnamate dioxygenase subunit alpha: hcaE_2; 3-phenylpropionate/trans-cinnamate dioxygenase ferredoxin component: bphA3.
* Phenylacetyl-CoA => Phenylacetic acid. Phenylacetyl-CoA + H2O <=> Phenylacetic acid + CoA (R09840, EC 3.1.2.-). Catalysed by acyl-CoA thioesterase: paaI_1 (ERS450000_01951).
* Phenylpyruvate <=> L-Phenylalanine. L-Phenylalanine + 2-Oxoglutarate <=> Phenylpyruvate + L-Glutamate (R00694, EC 2.6.1.9). Catalysed by histidinol-phosphate aminotransferase: hisC (ERS450000_02267), cobD (ERS450000_02528), pat_1 (ERS450000_04006), pat_2 (ERS450000_04340).
* Phenylpyruvate => 2-Hydroxyphenylacetate. Phenylpyruvate + Oxygen <=> 2-Hydroxyphenylacetate + CO2 (R01372, EC 1.13.11.27). Catalysed by 4-hydroxyphenylpyruvate dioxygenase: hpd (ERS450000_04810).
* Phenylacetaldehyde <=> Phenylacetic acid. Phenylacetaldehyde + NAD+ + H2O <=> Phenylacetic acid + NADH + H+ (R02536, EC 1.2.1.39). Catalysed by phenylacetaldehyde dehydrogenase: feaB_2 (ERS450000_02889), puuC_2 (ERS450000_02905).
* 2-Phenylacetamide => Phenylacetic acid. 2-Phenylacetamide + H2O <=> Phenylacetic acid + Ammonia (R02540, EC 3.5.1.4). Catalysed by amidase: nylA_1 (ERS450000_00722), nylA_2 (ERS450000_01257), nylA_3 (ERS450000_02236), amiE (ERS450000_03361).
* L-Phenylalanine => 2-Phenylacetamide. L-Phenylalanine + Oxygen <=> 2-Phenylacetamide + CO2 (R00698, EC 1.11.1.21). Catalysed by catalase-peroxidase: katG (ERS450000_01138).
* Phenethylamine <=> Phenylacetaldehyde. Phenethylamine + Oxygen + H2O <=> Phenylacetaldehyde + Ammonia + Hydrogen peroxide (R02613, EC 1.4.3.21, 1.4.3.4). Catalysed by monoamine oxidase: puo (ERS450000_00987), ERS450000_01452; primary-amine oxidase: ERS450000_01309.
* L-Phenylalanine => L-Tyrosine. Tetrahydrobiopterin + L-Phenylalanine + Oxygen <=> Dihydrobiopterin + L-Tyrosine + H2O (R01795, EC 1.14.16.1). Catalysed by phenylalanine-4-hydroxylase: phhA (ERS450000_03175).
* Phenylethyl alcohol <=> Phenylacetaldehyde. Phenylethyl alcohol + NAD+ <=> Phenylacetaldehyde + NADH + H+ (R02611, EC 1.1.1.90). Catalysed by aryl-alcohol dehydrogenase: xylB (ERS450000_01496).
